1676614.3 (emmamglass/ProbioticsAndWomensHealth): Butanoate metabolism
Organism: Xylanibacter rarus
6 reactions and 4 genes.
The model file names no subsystems; reactions are grouped by the subsystem or pathway that their identifiers have in BiGG, VMH, KEGG or MetaCyc, so a group may be only a fragment of its pathway.
Identifiers like bvu:BVU_1319 are KEGG genes, often of other species, which seem to stand in for this genome's matching genes.

1. Butanoyl-Coa:Phosphate Butanoyltransferase, EC 2.3.1.19
   Phosphate + Butyryl-CoA <=> Butanoylphosphate + CoA  (cytosol)
   Genes: bvu:BVU_1319

2. Atp:Butanoate 1-Phosphotransferase, EC 2.7.2.7
   Butyrate + ATP <=> ADP + Butanoylphosphate  (cytosol)
   Genes: bdo:EL88_01500

3. (R,R)-Butane-2,3-diol:NAD+ oxidoreductase, EC 1.1.1.4
   BDOH + NAD <=> ACTN + NADH + H+  (cytosol)
   Genes: lri:NCTC12151_00745 or rfs:C1I64_07255

4. Acetoin:NAD+ oxidoreductase, EC 1.1.1.-, 1.1.1.304, 1.1.1.5
   ACTN + NAD <=> DTYL + NADH + H+  (cytosol)
   Genes: rfs:C1I64_07255

5. (R)-Acetoin:NAD+ oxidoreductase, EC 1.1.1.303
   (-)-acetoin + NAD <=> DTYL + NADH + H+  (cytosol)
   Genes: lri:NCTC12151_00745 or rfs:C1I64_07255

6. (S,S)-Butane-2,3-diol:NAD+ oxidoreductase, EC 1.1.1.76
   (S,S)-2,3-Butanediol + NAD <=> NADH + H+ + ACTN  (cytosol)
   Genes: rfs:C1I64_07255